One subsystem of Path2Models BMID000000140532, a genome-scale metabolic model of Beijerinckia indica subsp. indica (strain ATCC 9039 / DSM 1715 / NCIB 8712): 15 reactions and 14 genes.
The model assigns no subsystems; reactions are grouped by the KEGG pathway of their KEGG reaction, so a group may be only a fragment of its pathway. Arrows are two-way because the pipeline did not curate directions.

- H(+) + AMP + Holo-[carboxylase] <-> biotinyl-5'-AMP + Apo-[carboxylase] in the intracellular. Biotinyl-5'-AMP:apo-[carboxylase] ligase (AMP-forming) (EC 6.3.4.10, 6.3.4.11, 6.3.4.15, 6.3.4.9), encoded by Bind_2384. KEGG R05145.
- H(+) + ATP + biotin <-> diphosphate(3-) + biotinyl-5'-AMP in the intracellular. biotin:CoA ligase (AMP-forming) (EC 6.2.1.11, 6.3.4.10, 6.3.4.11, 6.3.4.15, 6.3.4.9), encoded by Bind_2384. KEGG R01074.
- 2 H(+) + dethiobiotin(1-) + 2 S-adenosyl-L-methionine + 2 e(-) + a sulfur acceptor <-> biotin + 2 5'-deoxyadenosine + 2 L-methionine zwitterion in the intracellular. dethiobiotin:sulfur sulfurtransferase (EC 2.8.1.6), encoded by Bind_0535. KEGG R01078.
- 3 H(+) + dethiobiotin(1-) + ADP + phosphate <-> 7,8-diaminononanoate cation + CO(2) + ATP in the intracellular. 7,8-Diaminononanoate:carbon-dioxide cyclo-ligase (EC 6.3.3.3), encoded by Bind_0813. KEGG R03182.
- H(+) + L-alanine zwitterion + pimeloyl-CoA(5-) <-> 8-amino-7-oxononanoic acid zwitterion + CoA + CO(2) in the intracellular. 6-Carboxyhexanoyl-CoA:L-alanine C-carboxyhexanoyltransferase (decarboxylating) (EC 2.3.1.47), encoded by Bind_0814. KEGG R03210.
- 8-amino-7-oxononanoic acid zwitterion + S-adenosyl-L-methionine <-> 7,8-diaminononanoate cation + S-adenosyl-4-methylthio-2-oxobutanoate in the intracellular. S-Adenosyl-L-methionine:8-amino-7-oxononanoate aminotransferase (EC 2.6.1.62), encoded by Bind_0815. KEGG R03231.
- 8-amino-7-oxononanoic acid zwitterion + CO(2) + holo-[acyl-carrier protein] <-> Pimelyl-[acyl-carrier protein] + L-alanine zwitterion in the intracellular. RXN-11484.c (EC 2.3.1.47), encoded by Bind_0814. KEGG R10124.
- CO(2) + holo-[acyl-carrier protein] + 3-Ketopimeloyl-[acp] methyl ester <-> carboxyacetyl-[acyl-carrier protein] + Glutaryl-[acp] methyl ester in the intracellular. glutaryl-[acp]-methyl-ester:malonyl-[acyl-carrier protein] C-acyltransferase (decarboxylating) (EC 2.3.1.179, 2.3.1.41), encoded by Bind_0332 or Bind_2297 or Bind_2560. KEGG R10119.
- H(+) + NADPH + Enoylglutaryl-[acp] methyl ester <-> NADP(+) + Glutaryl-[acp] methyl ester in the intracellular. glutaryl-[acp]-methyl-ester:NADP+ oxidoreductase (EC 1.3.1.10), encoded by Bind_0201 or Bind_0331 or Bind_1103. KEGG R10118.
- H(+) + NADPH + 3-Ketoglutaryl-[acp] methyl ester <-> NADP(+) + 3-Hydroxyglutaryl-[acp] methyl ester in the intracellular. 3-hydroxyglutaryl-[acp]-methyl-ester:NADP+ oxidoreductase (EC 1.1.1.100), encoded by Bind_2299 or Bind_2891. KEGG R10116.
- H2O + Enoylglutaryl-[acp] methyl ester <-> 3-Hydroxyglutaryl-[acp] methyl ester in the intracellular. 3-hydroxyglutaryl-[acp]-methyl-ester hydro-lyase (EC 4.2.1.59), encoded by Bind_3489. KEGG R10117.
- H(+) + NADPH + 3-Ketopimeloyl-[acp] methyl ester <-> NADP(+) + 3-Hydroxypimeloyl-[acp] methyl ester in the intracellular. 3-hydroxypimeloyl-[acp]-methyl-ester:NADP+ oxidoreductase (EC 1.1.1.100), encoded by Bind_2299 or Bind_2891. KEGG R10120.
- H2O + Enoylpimeloyl-[acp] methyl ester <-> 3-Hydroxypimeloyl-[acp] methyl ester in the intracellular. 3-hydroxypimeloyl-[acp]-methyl-ester hydro-lyase (EC 4.2.1.59), encoded by Bind_3489. KEGG R10121.
- H(+) + NADPH + Enoylpimeloyl-[acp] methyl ester <-> Pimelyl-[acyl-carrier protein] methyl ester + NADP(+) in the intracellular. pimelyl-[acyl-carrier protein]-methyl-ester:NADP+ oxidoreductase (EC 1.3.1.10), encoded by Bind_0201 or Bind_0331 or Bind_1103. KEGG R10122.
- CO(2) + holo-[acyl-carrier protein] + 3-Ketoglutaryl-[acp] methyl ester <-> carboxyacetyl-[acyl-carrier protein] + Malonyl-[acp] methyl ester in the intracellular. malonyl-[acyl-carrier protein]-methyl-ester:malonyl-[acyl-carrier protein] C-acyltransferase (EC 2.3.1.179, 2.3.1.41), encoded by Bind_0332 or Bind_2297 or Bind_2560. KEGG R10115.

Genes: Bind_2384, Bind_0535, Bind_0813, Bind_0815, Bind_0814, Bind_2299, Bind_2891, Bind_3489, Bind_0201, Bind_0331, Bind_1103, Bind_0332, Bind_2297, Bind_2560

Subsystem: Biotin metabolism